# Metabolic pathways - Polyodon spathula (Mississippi paddlefish) (part 13 of 13)
KEGG pathway pspa01100
Organism: Polyodon spathula (Mississippi paddlefish) (Eukaryotes > Animals > Fishes > other Actinopterygii)
Genes are placed on KEGG's reference pathway by orthology. The organism may not use every step.

Further reactions
  15H-11,12-EETA <=> 11,12,15-THETA. 15H-11,12-EETA + H2O <=> 11,12,15-THETA (R07044, EC 1.14.14.1). Catalysed by cytochrome P450 family 2 subfamily J: 121327058, 121330919.
  11H-14,15-EETA <=> 11,14,15-THETA. 11H-14,15-EETA + H2O <=> 11,14,15-THETA (R07045, EC 1.14.14.1). Catalysed by cytochrome P450 family 2 subfamily J: 121327058, 121330919.
  19(S)-HETE <=> Arachidonate. Arachidonate + [Reduced NADPH---hemoprotein reductase] + Oxygen <=> 19(S)-HETE + [Oxidized NADPH---hemoprotein reductase] + H2O (R07046, EC 1.14.14.1, 1.14.14.80). Catalysed by cytochrome P450 family 2 subfamily J: 121327058, 121330919; long-chain fatty acid omega-monooxygenase: cyp2u1.
  9(10)-EpOME <=> Linoleate. Linoleate + Oxygen + NADPH + H+ <=> 9(10)-EpOME + NADP+ + H2O (R07055, EC 1.14.14.1). Catalysed by cytochrome P450 family 2 subfamily J: 121327058, 121330919; cytochrome P450 family 3 subfamily A: 121301050, 121320988, 121330840.
  12(13)-EpOME <=> Linoleate. Linoleate + Oxygen + NADPH + H+ <=> 12(13)-EpOME + NADP+ + H2O (R07056, EC 1.14.14.1). Catalysed by cytochrome P450 family 2 subfamily J: 121327058, 121330919; cytochrome P450 family 3 subfamily A: 121301050, 121320988, 121330840.
  1-(1-Alkenyl)-sn-glycero-3-phosphoethanolamine <=> O-1-Alk-1-enyl-2-acyl-sn-glycero-3-phosphoethanolamine. O-1-Alk-1-enyl-2-acyl-sn-glycero-3-phosphoethanolamine + H2O <=> 1-(1-Alkenyl)-sn-glycero-3-phosphoethanolamine + Carboxylate (R07379, EC 3.1.1.4). Catalysed by secretory phospholipase A2: pla2g12a, 121296830, 121296948, 121296949, 121297064, 121299617, 121300266, 121300306, 121300498, 121307564, 121307656, proca1, 121321758, 121326104, 121326105; phospholipase B1, membrane-associated: plb1, 121317693, si:dkey-177p2.18; cytosolic phospholipase A2: 121323823, 121324293, 121326780, 121330672; calcium-independent phospholipase A2: pla2g6; HRAS-like suppressor 3: 121306027, 121310123, plaat1l.
  1-(1-Alkenyl)-sn-glycero-3-phosphoethanolamine <=> 1-(1-Alkenyl)-sn-glycero-3-phosphate. 1-(1-Alkenyl)-sn-glycero-3-phosphoethanolamine + H2O <=> 1-(1-Alkenyl)-sn-glycero-3-phosphate + Ethanolamine (R07388, EC 3.1.4.39). Catalysed by ectonucleotide pyrophosphatase/phosphodiesterase family member 2: 121313286, 121314889; lysophospholipase D: 121306859, gdpd1 (121308503).
  4-Fluoromuconolactone <=> 2-Maleylacetate. 4-Fluoromuconolactone + H2O <=> 2-Maleylacetate + Hydrofluoric acid (R08121, EC 3.1.1.45). Catalysed by carboxymethylenebutenolidase: cmbl.
  9-cis-Retinol <=> 9-cis-Retinal. 9-cis-Retinol + NAD+ <=> 9-cis-Retinal + NADH + H+ (R08382, EC 1.1.1.315). Catalysed by 11-cis-retinol dehydrogenase / 3alpha-hydroxysteroid dehydrogenase: 121307122.
  9-cis-Retinal <=> 9-cis-Retinoic acid. 9-cis-Retinal + Oxygen + H2O <=> 9-cis-Retinoic acid + Hydrogen peroxide (R08384, EC 1.2.3.1). Catalysed by aldehyde oxidase: aox5.
  9-cis-Retinal <=> 9-cis-Retinoic acid. 9-cis-Retinal + NAD+ + H2O <=> 9-cis-Retinoic acid + NADH + H+ (R08385, EC 1.2.1.36). Catalysed by retinal dehydrogenase: 121295028, 121295050, 121299028, 121299271, 121319050.
  9-cis-Retinol <=> 9-cis-Retinal. 9-cis-Retinol + NADP+ <=> 9-cis-Retinal + NADPH + H+ (R08383, EC 1.1.1.-). Catalysed by dehydrogenase/reductase SDR family member 4: dhrs4; retinol dehydrogenase 12: 121299084, si:dkey-73n8.3, zgc:112332, 121314247, rdh12.
  Allopregnanolone <=> 5alpha-Pregnane-3alpha,17alpha-diol-20-one. Allopregnanolone + [Reduced NADPH---hemoprotein reductase] + Oxygen <=> 5alpha-Pregnane-3alpha,17alpha-diol-20-one + [Oxidized NADPH---hemoprotein reductase] + H2O (R13213, EC 1.14.14.19). Catalysed by steroid 17alpha-monooxygenase / 17alpha-hydroxyprogesterone deacetylase: cyp17a1, 121326245.
  N-Acetyl-D-galactosamine <=> N-Acetyl-alpha-D-galactosamine 1-phosphate. N-Acetyl-D-galactosamine + ATP <=> N-Acetyl-alpha-D-galactosamine 1-phosphate + ADP (R08967, EC 2.7.1.157). Catalysed by N-acetylgalactosamine kinase: 121294622.
  Links Long-chain acyl-CoA and CoA. Long-chain acyl-CoA + H2O <=> Long-chain fatty acid + CoA (R09450, EC 3.1.2.2). Catalysed by acyl-coenzyme A thioesterase 1/2/4: 121318351, 121318979, 121323905, 121324829, 121324962; acyl-coenzyme A thioesterase THEM4: them4 (121309833); acyl-coenzyme A thioesterase 7: 121328676, 121328945; acyl-coenzyme A thioesterase MBLAC2: 121312997.
  Prostaglandin F2alpha <=> Prostaglandin H2. Thioredoxin + Prostaglandin H2 <=> Thioredoxin disulfide + Prostaglandin F2alpha (R09506, EC 1.11.1.20). Catalysed by prostamide/prostaglandin F2alpha synthase: prxl2b (121328415).
  FADH2 <=> FAD. FAD + NADPH + H+ <=> FADH2 + NADP+ (R09520, EC 1.5.1.30). Catalysed by biliverdin reductase / flavin reductase: 121303818, blvrb.
  Phosphatidylinositol-3,4,5-trisphosphate <=> 1-Phosphatidyl-1D-myo-inositol 3,4-bisphosphate. Phosphatidylinositol-3,4,5-trisphosphate + H2O <=> 1-Phosphatidyl-1D-myo-inositol 3,4-bisphosphate + Orthophosphate (R09827, EC 3.1.3.36, 3.1.3.86). Catalysed by inositol polyphosphate 5-phosphatase INPP5B/F: 121295833, inpp5b, ocrl; phosphatidylinositol-3,4,5-trisphosphate 5-phosphatase 1: inpp5d (121323189), 121326570; phosphatidylinositol-3,4,5-trisphosphate 5-phosphatase 2: 121295600, inppl1a (121302713), 121317878; inositol polyphosphate 5-phosphatase INPP5E: inpp5e; synaptojanin: 121320416, 121327628.
  Leukotriene C4 <=> Leukotriene D4. Leukotriene C4 + H2O <=> Leukotriene D4 + L-Glutamate (R09875, EC 3.4.19.14). Catalysed by gamma-glutamyltranspeptidase / glutathione hydrolase / leukotriene-C4 hydrolase: 121297048, ggt1a, 121299768, 121307760.
  2,3-Epoxymenaquinone <=> Menaquinol. 2,3-Epoxymenaquinone + Gla protein + H2O <=> Menaquinol + Gla protein precursor + CO2 + Oxygen (R09991, EC 4.1.1.90). Catalysed by vitamin K-dependent gamma-carboxylase: ggcx.
  2,3-Epoxymenaquinone <=> Menaquinone. 2,3-Epoxymenaquinone + Dithiothreitol <=> Menaquinone + Oxidized dithiothreitol + H2O (R09992, EC 1.17.4.4). Catalysed by vitamin-K-epoxide reductase (warfarin-sensitive): 121305140, vkorc1l1.
  Linamarin <=> Acetone cyanohydrin. Linamarin + H2O <=> Acetone cyanohydrin + beta-D-Glucose (R10040, EC 3.2.1.21). Catalysed by beta-glucosidase: gba3.
  N-Acetylaspartylglutamate <=> N-Acetyl-L-aspartate. ATP + N-Acetyl-L-aspartate + L-Glutamate <=> ADP + Orthophosphate + N-Acetylaspartylglutamate (R10678, EC 6.3.2.41). Catalysed by beta-citrylglutamate/N-acetylaspartylglutamate synthase: 121296514, 121325367, 121328885, 121329280.
  Very-long-chain (3R)-3-hydroxyacyl-CoA <=> Very-long-chain 3-oxoacyl-CoA. Very-long-chain (3R)-3-hydroxyacyl-CoA + NADP+ <=> Very-long-chain 3-oxoacyl-CoA + NADPH + H+ (R10826, EC 1.1.1.330). Catalysed by 17beta-estradiol 17-dehydrogenase / very-long-chain 3-oxoacyl-CoA reductase: 121294460, hsd20b2, 121329764.
  Very-long-chain (3R)-3-hydroxyacyl-CoA <=> Very-long-chain trans-2,3-dehydroacyl-CoA. Very-long-chain (3R)-3-hydroxyacyl-CoA <=> Very-long-chain trans-2,3-dehydroacyl-CoA + H2O (R10827, EC 4.2.1.134). Catalysed by very-long-chain (3R)-3-hydroxyacyl-CoA dehydratase: 121294953, hacd4 (121296264), 121298566, 121312696, 121314150, 121321485, 121322601.
  1-Phosphatidyl-1D-myo-inositol 3,5-bisphosphate <=> 1-Phosphatidyl-1D-myo-inositol 5-phosphate. 1-Phosphatidyl-1D-myo-inositol 3,5-bisphosphate + H2O <=> 1-Phosphatidyl-1D-myo-inositol 5-phosphate + Orthophosphate (R10928, EC 3.1.3.95). Catalysed by myotubularin: 121295660, 121318660; myotubularin-related protein 1/2: 121295584, mtmr2 (121302547), 121318659; myotubularin-related protein 3/4: 121296932, 121307727, mtmr4 (121308561); myotubularin-related protein 6/7/8: 121295853, mtmr6 (121302887), 121318918, mtmr7a (121320270); myotubularin-related protein 14: 121298193, 121328686.
  1-Phosphatidyl-1D-myo-inositol 5-phosphate <=> 1-Phosphatidyl-D-myo-inositol 4,5-bisphosphate. ATP + 1-Phosphatidyl-1D-myo-inositol 5-phosphate <=> ADP + 1-Phosphatidyl-D-myo-inositol 4,5-bisphosphate (R05803, EC 2.7.1.149). Catalysed by 1-phosphatidylinositol-5-phosphate 4-kinase: 121301843, pip4k2ca (121308974), 121312453, 121314136, 121324450.
  (S)-2-Aminobutanoate <=> 2-Oxobutanoate. (S)-2-Aminobutanoate + 2-Oxoglutarate <=> 2-Oxobutanoate + L-Glutamate (R10991, EC 2.6.1.42). Catalysed by branched-chain amino acid aminotransferase: 121305960, 121318383, 121319717.
  (S)-2-Aminobutanoate <=> 2-Oxobutanoate. L-Alanine + 2-Oxobutanoate <=> Pyruvate + (S)-2-Aminobutanoate (R10992, EC 2.6.1.44). Catalysed by alanine-glyoxylate transaminase / (R)-3-amino-2-methylpropionate-pyruvate transaminase: agxt2.
  (S)-2-Aminobutanoate <=> gamma-L-Glutamyl-L-2-aminobutyrate. ATP + L-Glutamate + (S)-2-Aminobutanoate <=> ADP + Orthophosphate + gamma-L-Glutamyl-L-2-aminobutyrate (R10993, EC 6.3.2.2). Catalysed by glutamate---cysteine ligase catalytic subunit: 121315753, 121316852, 121316854; glutamate---cysteine ligase regulatory subunit: 121326700, 121330503.
  gamma-L-Glutamyl-L-2-aminobutyrate <=> Ophthalmate. ATP + gamma-L-Glutamyl-L-2-aminobutyrate + Glycine <=> ADP + Orthophosphate + Ophthalmate (R10994, EC 6.3.2.3). Catalysed by glutathione synthase: 121298316.
  1-Phosphatidyl-1D-myo-inositol 3,5-bisphosphate <=> 1-Phosphatidyl-1D-myo-inositol 3-phosphate. 1-Phosphatidyl-1D-myo-inositol 3,5-bisphosphate + H2O <=> 1-Phosphatidyl-1D-myo-inositol 3-phosphate + Orthophosphate (R12124, EC 3.1.3.-). Catalysed by phosphatidylinositol 3,5-bisphosphate 5-phosphatase: fig4a (121315641).
  Polyprenol <=> Dolichol. Dolichol + NADP+ <=> Polyprenol + NADPH + H+ (R12299, EC 1.3.1.94). Catalysed by 3-oxo-5-alpha-steroid 4-dehydrogenase 3 / polyprenol reductase: srd5a3.
  Dolichol <=> Dolichyl phosphate. CTP + Dolichol <=> CDP + Dolichyl phosphate (R01018, EC 2.7.1.108). Catalysed by dolichol kinase: dolk (121309750).
  Dolichol <=> Dolichal. Dolichol + NADP+ <=> Dolichal + NADPH + H+ (R13403, EC 1.1.1.441). Catalysed by polyprenol dehydrogenase [NAD(P)H]: dhrsx (121320674), 121327958.
  Dolichal <=> ditrans,polycis-Polyprenal. Dolichal + NADP+ <=> ditrans,polycis-Polyprenal + NADPH + H+ (R13444, EC 1.3.1.94). Catalysed by 3-oxo-5-alpha-steroid 4-dehydrogenase 3 / polyprenol reductase: srd5a3.
  C22972 <=> C22966 + Hexadecanoic acid. C22972 + H2O <=> C22966 + Hexadecanoic acid (R12687, EC 3.-.-.-). Catalysed by GPI inositol-deacylase: 121323586.
  C22966 <=> C22967. C22966 + H2O <=> C22967 + Unsaturated fatty acid (R13395, EC 3.1.1.-). Catalysed by post-GPI attachment to proteins factor 3: pgap3.
  Daidzin <=> Daidzein. Daidzin + H2O <=> Daidzein + beta-D-Glucose (R13051, EC 3.2.1.21). Catalysed by beta-glucosidase: gba3.
  5alpha-Pregnane-3,20-dione <=> 5alpha-Pregnan-17alpha-ol-3,20-dione. 5alpha-Pregnane-3,20-dione + [Reduced NADPH---hemoprotein reductase] + Oxygen <=> 5alpha-Pregnan-17alpha-ol-3,20-dione + [Oxidized NADPH---hemoprotein reductase] + H2O (R13212, EC 1.14.14.19). Catalysed by steroid 17alpha-monooxygenase / 17alpha-hydroxyprogesterone deacetylase: cyp17a1, 121326245.
  (GlcN)1 (Man)3 (EtN)2 (P)2 (protein)1 (Ino-P)1 <=> (GalNAc)1 (GlcN)1 (Man)3 (EtN)2 (P)2 (protein)1 (Ino-P)1. UDP-N-acetyl-D-galactosamine + G13046 <=> UDP + G13350 (R13390). Catalysed by post-GPI attachment to proteins factor 4: pgap4 (121302511).
  (GalNAc)1 (GlcN)1 (Man)3 (EtN)2 (P)2 (protein)1 (Ino-P)1 <=> (Gal)1 (GalNAc)1 (GlcN)1 (Man)3 (EtN)2 (P)2 (protein)1 (Ino-P)1. UDP-D-galactose + G13350 <=> UDP + G13351 (R13391, EC 2.4.1.62). Catalysed by ganglioside galactosyltransferase: b3galt4.
  Polyprenol <=> ditrans,polycis-Polyprenal. Polyprenol + NAD+ <=> ditrans,polycis-Polyprenal + NADH + H+ (R13402, EC 1.1.1.441). Catalysed by polyprenol dehydrogenase [NAD(P)H]: dhrsx, 121327958.
  21-Deoxycortisol <=> 11beta-Hydroxyandrost-4-ene-3,17-dione. 21-Deoxycortisol + [Reduced NADPH---hemoprotein reductase] + Oxygen <=> 11beta-Hydroxyandrost-4-ene-3,17-dione + Acetate + [Oxidized NADPH---hemoprotein reductase] + H2O (R13460, EC 1.14.14.32). Catalysed by steroid 17alpha-monooxygenase / 17alpha-hydroxyprogesterone deacetylase: cyp17a1, 121326245.
  Acyl-[acyl-carrier protein] + Malonyl-[acyl-carrier protein] <=> 3-Oxoacyl-[acyl-carrier protein] + CO2 + Acyl-carrier protein (R02768, EC 2.3.1.179). Catalysed by 3-oxoacyl-[acyl-carrier-protein] synthase II: 121312889, 121314757.

Other genes on the map
  121296589: cytochrome b-c1 complex subunit Rieske, mitochondrial-like [K00411; EC 7.1.1.8]
  121326162: cytochrome b-c1 complex subunit Rieske, mitochondrial-like [K00411; EC 7.1.1.8]
  CYTB (805406): cytochrome b [K00412]
  121297789: cytochrome c1, heme protein, mitochondrial-like [K00413]
  121319455: cytochrome c1, heme protein, mitochondrial-like [K00413]
  121298108: cytochrome b-c1 complex subunit 1, mitochondrial-like [K00414]
  121328742: cytochrome b-c1 complex subunit 1, mitochondrial-like [K00414]
  uqcrc2b (121308025): cytochrome b-c1 complex subunit 2, mitochondrial isoform X1 [K00415]
  121331075: cytochrome b-c1 complex subunit 2, mitochondrial-like isoform X1 [K00415]
  uqcrh (121326939): cytochrome b-c1 complex subunit 6, mitochondrial [K00416]
  121330611: cytochrome b-c1 complex subunit 6, mitochondrial-like [K00416]
  uqcrb (121313223): cytochrome b-c1 complex subunit 7 [K00417]
  121314961: cytochrome b-c1 complex subunit 7-like [K00417]
  121296822: cytochrome b-c1 complex subunit 8-like [K00418]
  121324725: cytochrome b-c1 complex subunit 8-like [K00418]
  121296897: cytochrome b-c1 complex subunit 9-like [K00419]
  121299438: cytochrome b-c1 complex subunit 9-like [K00419]
  121301311: cytochrome b-c1 complex subunit 10-like [K00420]
  121301325: cytochrome b-c1 complex subunit 10-like [K00420]
  121301240: stearoyl-CoA desaturase 5-like [K00507; EC 1.14.19.1]
  121316453: stearoyl-CoA desaturase 5-like [K00507; EC 1.14.19.1]
  121321840: acyl-CoA desaturase-like [K00507; EC 1.14.19.1]
  121325552: acyl-CoA desaturase-like [K00507; EC 1.14.19.1]
  121302931: galactosylgalactosylxylosylprotein 3-beta-glucuronosyltransferase 1-like [K00735; EC 2.4.1.135]
  121309513: galactosylgalactosylxylosylprotein 3-beta-glucuronosyltransferase 1 isoform X1 [K00735; EC 2.4.1.135]
  121320710: beta-galactoside alpha-2,6-sialyltransferase 2-like [K00779; EC 2.4.3.1]
  121328039: beta-galactoside alpha-2,6-sialyltransferase 2-like [K00779; EC 2.4.3.1]
  121299114: potassium-transporting ATPase alpha chain 1 isoform X1 [K01542; EC 7.2.2.19]
  121320884: potassium-transporting ATPase subunit beta-like isoform X1 [K01543; EC 7.2.2.19]
  121327874: potassium-transporting ATPase subunit beta-like [K01543; EC 7.2.2.19]
  121294489: D-glucuronyl C5-epimerase-like [K01793; EC 5.1.3.17]
  121299204: D-glucuronyl C5-epimerase-like [K01793; EC 5.1.3.17]
  ATP8 (805410): ATP synthase F0 subunit 8 [K02125]
  ATP6 (805411): ATP synthase F0 subunit 6 [K02126]
  121307573: ATP synthase F(0) complex subunit C3, mitochondrial-like [K02128]
  121317686: F-type H+-transporting ATPase subunit e [K02129]
  atp5mf (121300893): F-type H+-transporting ATPase subunit f [K02130]
  atp5pf (121320520): F-type H+-transporting ATPase subunit 6 [K02131]
  121328051: F-type H+-transporting ATPase subunit 6 [K02131]
  121299488: F-type H+-transporting ATPase subunit alpha [K02132]
  atp5f1a (121318629): F-type H+-transporting ATPase subunit alpha [K02132]
  121322243: ATP synthase subunit beta, mitochondrial-like [K02133; EC 7.1.2.2]
  121323161: ATP synthase subunit beta, mitochondrial [K02133; EC 7.1.2.2]
  atp5f1d (121300551): F-type H+-transporting ATPase subunit delta [K02134]
  121301246: F-type H+-transporting ATPase subunit delta [K02134]
  atp5f1e (121320227): F-type H+-transporting ATPase subunit epsilon [K02135]
  atp5pd (121295852): F-type H+-transporting ATPase subunit d [K02138]
  atp5mg (121309411): F-type H+-transporting ATPase subunit g [K02140]
  121314375: V-type proton ATPase subunit H isoform X1 [K02144]
  atp6v1ab (121302701): V-type proton ATPase catalytic subunit A [K02145; EC 7.1.2.2]
  121305444: V-type proton ATPase catalytic subunit A-like [K02145; EC 7.1.2.2]
  121312709: V-type proton ATPase subunit d 2-like [K02146]
  121302512: V-type proton ATPase subunit B, brain isoform [K02147]
  121317526: V-type proton ATPase subunit C 1-B-like isoform X1 [K02148]
  121324656: V-type proton ATPase subunit D [K02149]
  121319548: V-type proton ATPase subunit E 1-like [K02150]
  121298748: V-type H+-transporting ATPase subunit G [K02152]
  atp6v1g1 (121306725): V-type H+-transporting ATPase subunit G [K02152]
  121330624: V-type H+-transporting ATPase subunit G [K02152]
  121297044: V-type H+-transporting ATPase subunit a [K02154]
  121299891: V-type H+-transporting ATPase subunit a [K02154]
  atp6v0a1a (121301891): V-type H+-transporting ATPase subunit a [K02154]
  121302125: V-type H+-transporting ATPase subunit a [K02154]
  si:ch73-173p19.2 (121313949): V-type H+-transporting ATPase subunit a [K02154]
  121318092: V-type H+-transporting ATPase subunit a [K02154]
  121324060: V-type H+-transporting ATPase subunit a [K02154]
  121301027: V-type proton ATPase 16 kDa proteolipid subunit [K02155]
  121331023: V-type proton ATPase 16 kDa proteolipid subunit [K02155]
  COX1 (805409): cytochrome c oxidase subunit I [K02256; EC 7.1.1.9]
  cox11 (121295866): cytochrome c oxidase assembly protein COX11, mitochondrial [K02258]
  121296263: cytochrome c oxidase assembly protein COX11, mitochondrial-like [K02258]
  121320750: cytochrome c oxidase copper chaperone-like isoform X1 [K02260]
  121328123: cytochrome c oxidase copper chaperone-like isoform X1 [K02260]
  COX2 (805412): cytochrome c oxidase subunit II [K02261]
  COX3 (805408): cytochrome c oxidase subunit III [K02262]
  121296400: cytochrome c oxidase subunit 4 isoform 1, mitochondrial-like [K02263]
  121297974: cytochrome c oxidase subunit 4 isoform 2, mitochondrial-like [K02263]
  121307793: cytochrome c oxidase subunit 4 isoform 2, mitochondrial-like [K02263]
  121314577: cytochrome c oxidase subunit 4 isoform 1, mitochondrial-like [K02263]
  121325777: cytochrome c oxidase subunit 4 isoform 1, mitochondrial-like [K02263]
  121295078: cytochrome c oxidase subunit 5A, mitochondrial-like [K02264]
  121299298: cytochrome c oxidase subunit 5A, mitochondrial-like [K02264]
  121302203: cytochrome c oxidase subunit 5B, mitochondrial-like [K02265]
  121303150: cytochrome c oxidase subunit 5B, mitochondrial-like [K02265]
  121321466: cytochrome c oxidase subunit 5B, mitochondrial-like [K02265]
  121325120: cytochrome c oxidase subunit 5B, mitochondrial-like [K02265]
  121296777: cytochrome c oxidase subunit 6A, mitochondrial-like [K02266]
  121296886: cytochrome c oxidase subunit 6A, mitochondrial-like [K02266]
  121300139: cytochrome c oxidase subunit 6A1, mitochondrial-like [K02266]
  121301367: cytochrome c oxidase subunit 6B1-like [K02267]
  121302493: cytochrome c oxidase subunit 6B1 [K02267]
  121307287: cytochrome c oxidase subunit 6B1-like [K02267]
  121330790: cytochrome c oxidase subunit 6B1-like [K02267]
  121298187: cytochrome c oxidase subunit 6C-1-like [K02268]
  121319477: cytochrome c oxidase subunit 6C-1-like [K02268]
  121303870: cytochrome c oxidase subunit 7A2, mitochondrial-like [K02270]
  cox7a1 (121305020): cytochrome c oxidase subunit 7A2, mitochondrial [K02270]
  121315422: cytochrome c oxidase subunit 7A2, mitochondrial-like isoform X1 [K02270]
  121316359: cytochrome c oxidase subunit 7A-related protein, mitochondrial-like [K02270]
  121316669: cytochrome c oxidase subunit 7A-related protein, mitochondrial-like [K02270]
  121317621: cytochrome c oxidase subunit 7A2, mitochondrial-like [K02270]
  121295271: cytochrome c oxidase subunit 7B, mitochondrial-like [K02271]
  121318685: cytochrome c oxidase subunit 7B, mitochondrial-like [K02271]
  121306227: cytochrome c oxidase subunit 7C, mitochondrial-like [K02272]
  121312922: cytochrome c oxidase subunit 7C, mitochondrial [K02272]
  121294775: cytochrome c oxidase subunit 8B, mitochondrial [K02273]
  si:dkey-85n7.8 (121329491): COX8 domain-containing protein [K02273]
  fuom (121325282): LOW QUALITY PROTEIN: fucose mutarotase [K02431; EC 5.1.3.29]
  121296812: glucosamine-6-phosphate isomerase 1 [K02564; EC 3.5.99.6]
  121323850: glucosamine-6-phosphate isomerase 1-like isoform X1 [K02564; EC 3.5.99.6]
  gnpda2 (121324181): glucosamine-6-phosphate isomerase 2 [K02564; EC 3.5.99.6]
  121297212: bifunctional heparan sulfate N-deacetylase/N-sulfotransferase 1 [K02576; EC 3.5.1.-, 2.8.2.8]
  121324229: bifunctional heparan sulfate N-deacetylase/N-sulfotransferase 1-like [K02576; EC 3.5.1.-, 2.8.2.8]
  121321779: bifunctional heparan sulfate N-deacetylase/N-sulfotransferase 2-like isoform X1 [K02577; EC 3.5.1.-, 2.8.2.8]
  121325535: bifunctional heparan sulfate N-deacetylase/N-sulfotransferase 2-like [K02577; EC 3.5.1.-, 2.8.2.8]
  121295414: bifunctional heparan sulfate N-deacetylase/N-sulfotransferase 4-like [K02579; EC 3.5.1.-, 2.8.2.8]
  121322774: bifunctional heparan sulfate N-deacetylase/N-sulfotransferase 4-like [K02579; EC 3.5.1.-, 2.8.2.8]
  121323638: acetyl-coenzyme A transporter 1-like [K03372; EC 2.3.1.-]
  121327394: acetyl-coenzyme A transporter 1-like [K03372; EC 2.3.1.-]
  121294131: V-type proton ATPase 21 kDa proteolipid subunit-like [K03661]
  121305385: V-type proton ATPase subunit S1-like [K03662]
  121320836: type 2 lactosamine alpha-2,3-sialyltransferase-like [K03792; EC 2.4.3.6]
  121327550: type 2 lactosamine alpha-2,3-sialyltransferase-like [K03792; EC 2.4.3.6]
  ndufs5 (121303353): NADH dehydrogenase (ubiquinone) Fe-S protein 5 [K03938]
  121312865: NADH dehydrogenase (ubiquinone) Fe-S protein 6 [K03939]
  ndufs6 (121314776): NADH dehydrogenase (ubiquinone) Fe-S protein 6 [K03939]
  ndufv3 (121327888): NADH dehydrogenase (ubiquinone) flavoprotein 3 [K03944]
  ndufa3 (121302415): NADH dehydrogenase (ubiquinone) 1 alpha subcomplex subunit 3 [K03947]
  121302037: NADH dehydrogenase (ubiquinone) 1 alpha subcomplex subunit 4 [K03948]
  ndufa4l2a (121307160): NADH dehydrogenase (ubiquinone) 1 alpha subcomplex subunit 4 [K03948]
  coxfa4a (121323795): NADH dehydrogenase (ubiquinone) 1 alpha subcomplex subunit 4 [K03948]
  ndufa6 (121306189): NADH dehydrogenase (ubiquinone) 1 alpha subcomplex subunit 6 [K03950]
  121300626: NADH dehydrogenase [ubiquinone] 1 alpha subcomplex subunit 7-like [K03951]
  121301604: NADH dehydrogenase [ubiquinone] 1 alpha subcomplex subunit 7-like [K03951]
  121301188: NADH dehydrogenase (ubiquinone) 1 alpha subcomplex subunit 11 [K03956]
  ndufa11 (121301236): NADH dehydrogenase (ubiquinone) 1 alpha subcomplex subunit 11 [K03956]
  121324561: NADH dehydrogenase [ubiquinone] 1 beta subcomplex subunit 1-like [K03957]
  ndufb2 (121318512): NADH dehydrogenase (ubiquinone) 1 beta subcomplex subunit 2 [K03958]
  ndufb4 (121302768): NADH dehydrogenase (ubiquinone) 1 beta subcomplex subunit 4 [K03960]
  ndufb5 (121323210): NADH dehydrogenase (ubiquinone) 1 beta subcomplex subunit 5 [K03961]
  121326583: NADH dehydrogenase (ubiquinone) 1 beta subcomplex subunit 5 [K03961]
  ndufb6 (121296187): NADH dehydrogenase (ubiquinone) 1 beta subcomplex subunit 6 [K03962]
  ndufb7 (121304509): NADH dehydrogenase (ubiquinone) 1 beta subcomplex subunit 7 [K03963]
  ndufb8 (121321505): NADH dehydrogenase (ubiquinone) 1 beta subcomplex subunit 8 [K03964]
  121325251: NADH dehydrogenase (ubiquinone) 1 beta subcomplex subunit 8 [K03964]
  ndufb9 (121309022): NADH dehydrogenase (ubiquinone) 1 beta subcomplex subunit 9 [K03965]
  ndufb10 (121300924): NADH dehydrogenase (ubiquinone) 1 beta subcomplex subunit 10 [K03966]
  ndufc1 (121330577): NADH dehydrogenase (ubiquinone) 1 subunit C1 [K03967]
  ndufc2 (121302830): NADH dehydrogenase (ubiquinone) 1 subunit C2 [K03968]
  gpaa1 (121314281): GPI-anchor transamidase subunit GAA1 [K05289]
  121330889: GPI-anchor transamidase subunit K [K05290]
  pigs (121308747): GPI-anchor transamidase subunit S [K05291]
  pigt (121297963): GPI-anchor transamidase subunit T [K05292]
  121319408: GPI-anchor transamidase subunit T [K05292]
  121322546: cytochrome c, somatic [K08738]
  b4galnt3b (121318539): beta-1,4-N-acetylgalactosaminyltransferase 3 isoform X1 [K09656; EC 2.4.1.244]
  121320154: beta-1,4-N-acetylgalactosaminyltransferase 3-like [K09656; EC 2.4.1.244]
  121294830: N-acetyl-beta-glucosaminyl-glycoprotein 4-beta-N-acetylgalactosaminyltransferase 1-like [K09657; EC 2.4.1.244]
  121330341: N-acetyl-beta-glucosaminyl-glycoprotein 4-beta-N-acetylgalactosaminyltransferase 1-like [K09657; EC 2.4.1.244]
  121313921: carbohydrate 4-sulfotransferase 9 [K09673; EC 2.8.2.-]
  121315736: galactosylgalactosylxylosylprotein 3-beta-glucuronosyltransferase 2-like [K10157; EC 2.4.1.135]
  121316833: LOW QUALITY PROTEIN: galactosylgalactosylxylosylprotein 3-beta-glucuronosyltransferase 2-like [K10157; EC 2.4.1.135]
  121330344: acyl-CoA (8-3)-desaturase-like [K10224; EC 1.14.19.44]
  ndufb11 (121328544): NADH dehydrogenase (ubiquinone) 1 beta subcomplex subunit 11 [K11351]
  ndufa12 (121318291): NADH dehydrogenase (ubiquinone) 1 alpha subcomplex subunit 12 [K11352]
  121319824: NADH dehydrogenase (ubiquinone) 1 alpha subcomplex subunit 12 [K11352]
  pdhx (121294769): dihydrolipoamide dehydrogenase-binding protein of pyruvate dehydrogenase complex [K13997]
  si:dkey-96f10.1 (121305379): 6-phosphofructo-2-kinase/fructose-2, 6-bisphosphatase 1 [K19028; EC 2.7.1.105, 3.1.3.46]
  121299940: 6-phosphofructo-2-kinase/fructose-2, 6-bisphosphatase 2-like isoform X1 [K19029; EC 2.7.1.105, 3.1.3.46]
  121304698: 6-phosphofructo-2-kinase/fructose-2, 6-bisphosphatase 2-like isoform X1 [K19029; EC 2.7.1.105, 3.1.3.46]
  121298111: 6-phosphofructo-2-kinase/fructose-2, 6-bisphosphatase 4 isoform X1 [K19030; EC 2.7.1.105, 3.1.3.46]
  pfkfb4b (121328850): 6-phosphofructo-2-kinase/fructose-2, 6-bisphosphatase 4b isoform X1 [K19030; EC 2.7.1.105, 3.1.3.46]

Modules complete in this genome
  Steroid hormone biosynthesis, cholesterol => pregnenolone => progesterone (M00107)
  C21-Steroid hormone biosynthesis, progesterone => cortisol/cortisone (M00109)
  C19/C18-Steroid hormone biosynthesis, pregnenolone => androstenedione => estrone (M00110)
  Serine biosynthesis, glycerate-3P => serine (M00020)
  GABA (gamma-Aminobutyrate) shunt (M00027)
  Thyroid hormone biosynthesis, tyrosine => triiodothyronine/thyroxine (M00043)
  C10-C20 isoprenoid biosynthesis, non-plant eukaryotes (M00367)
  Urea cycle (M00029)
  Methionine degradation (M00035)
  Ubiquinone biosynthesis, eukaryotes, 4-hydroxybenzoate + polyprenyl-PP => ubiquinone (M00128)
  Ascorbate biosynthesis, animals, glucose-1P => ascorbate (M00129)
  Pyrimidine degradation, uracil => beta-alanine, thymine => 3-aminoisobutanoate (M00046)
  Guanine ribonucleotide biosynthesis, IMP => GDP,GTP (M00050)
  Pyrimidine ribonucleotide biosynthesis, UMP => UDP/UTP,CDP/CTP (M00052)
  Inositol phosphate metabolism, PI=> PIP2 => Ins(1,4,5)P3 => Ins(1,3,4,5)P4 (M00130)
  Inositol phosphate metabolism, Ins(1,3,4,5)P4 => Ins(1,3,4)P3 => myo-inositol (M00131)
  Inositol phosphate metabolism, Ins(1,3,4)P3 => phytate (M00132)
  Polyamine biosynthesis, arginine => ornithine => putrescine (M00134)
  Lysine degradation, lysine => saccharopine => acetoacetyl-CoA (M00032)
  Deoxyribonucleotide biosynthesis, ADP/GDP/CDP/UDP => dATP/dGTP/dCTP/dUTP (M00053)
  Methionine salvage pathway (M00034)
  Leucine degradation, leucine => acetoacetate + acetyl-CoA (M00036)
  beta-Oxidation, acyl-CoA synthesis (M00086)
  GABA biosynthesis, eukaryotes, putrescine => GABA (M00135)
  Lactosylceramide biosynthesis (M00066)
  C1-unit interconversion, eukaryotes (M00141)
  NADH:ubiquinone oxidoreductase, mitochondria (M00142)
  N-glycan precursor biosynthesis (M00055)
  Glycosaminoglycan biosynthesis, linkage tetrasaccharide (M00057)
  Glycosaminoglycan biosynthesis, chondroitin sulfate backbone (M00058)
  Glycosaminoglycan biosynthesis, heparan sulfate backbone (M00059)
  Cysteine biosynthesis, homocysteine + serine => cysteine (M00338)
  Melatonin biosynthesis, animals, tryptophan => serotonin => melatonin (M00037)
  Tryptophan metabolism, tryptophan => kynurenine => 2-aminomuconate (M00038)
  Catecholamine biosynthesis, tyrosine => dopamine => noradrenaline => adrenaline (M00042)
  Tyrosine degradation, tyrosine => homogentisate (M00044)
  Histidine degradation, histidine => N-formiminoglutamate => glutamate (M00045)
  Creatine pathway (M00047)
  NADH dehydrogenase (ubiquinone) Fe-S protein/flavoprotein complex, mitochondria (M00143)
  Succinate dehydrogenase (ubiquinone) (M00148)
  Citrate cycle, first carbon oxidation, oxaloacetate => 2-oxoglutarate (M00010)
  Citrate cycle, second carbon oxidation, 2-oxoglutarate => oxaloacetate (M00011)
  Glycolysis, core module involving three-carbon compounds (M00002)
  Gluconeogenesis, oxaloacetate => fructose-6P (M00003)
  Pentose phosphate pathway (Pentose phosphate cycle) (M00004)
  PRPP biosynthesis, ribose-5P => PRPP (M00005)
  Pentose phosphate pathway, oxidative phase, glucose-6P => ribulose-5P (M00006)
  Glycolysis (Embden-Meyerhof pathway), glucose => pyruvate (M00001)
  Glutathione biosynthesis, glutamate => glutathione (M00118)
  Fatty acid elongation in endoplasmic reticulum (M00415)
  Pentose phosphate pathway, non-oxidative phase, fructose-6P => ribose-5P (M00007)
  Citrate cycle (TCA cycle, Krebs cycle) (M00009)
  Cholecalciferol biosynthesis (M00103)
  Glucuronate pathway (uronate pathway) (M00014)
  Proline biosynthesis, glutamate => proline (M00015)
  Coenzyme A biosynthesis, pantothenate => CoA (M00120)
  C5 isoprenoid biosynthesis, mevalonate pathway (M00095)
  Acylglycerol degradation (M00098)
  Sphingosine biosynthesis (M00099)
  Sphingosine degradation (M00100)
  Cholesterol biosynthesis, FPP => cholesterol (M00101)
  Propanoyl-CoA metabolism, propanoyl-CoA => succinyl-CoA (M00741)
  Purine degradation, xanthine => urea (M00546)
  Cytochrome bc1 complex respiratory unit (M00151)
  Cytochrome bc1 complex (M00152)
  Cytochrome c oxidase (M00154)
  UDP-Glc biosynthesis, Glc => UDP-Glc (M00549)
  Betaine biosynthesis, choline => betaine (M00555)
  Glycine cleavage system (M00621)
  Galactose degradation, Leloir pathway, galactose => alpha-D-glucose-1P (M00632)
  UDP-Gal biosynthesis, Gal => UDP-Gal (M00554)
  Sulfoglycolipids biosynthesis, ceramide/1-alkyl-2-acylglycerol => sulfatide/seminolipid (M00067)
  Glycosphingolipid biosynthesis, ganglio series, LacCer => GT3 (M00069)
  Glycosphingolipid biosynthesis, lacto-series, LacCer => Lc4Cer (M00070)
  Glycosphingolipid biosynthesis, neolacto-series, LacCer => nLc4Cer (M00071)
  N-glycosylation by oligosaccharyltransferase (M00072)
  N-glycan precursor trimming (M00073)
  N-glycan biosynthesis, complex type (M00075)
  Dermatan sulfate degradation (M00076)
  Chondroitin sulfate degradation (M00077)
  F-type ATPase, eukaryotes (M00158)
  V-type ATPase, eukaryotes (M00160)
  Heparan sulfate degradation (M00078)
  Keratan sulfate degradation (M00079)
  Fatty acid biosynthesis, initiation (M00082)
  Fatty acid biosynthesis, elongation (M00083)
  Pyruvate oxidation, pyruvate => acetyl-CoA (M00307)
  Fatty acid elongation in mitochondria (M00085)
  beta-Oxidation (M00087)
  Triacylglycerol biosynthesis (M00089)
  Phosphatidylcholine (PC) biosynthesis, choline => PC (M00090)
  Phosphatidylcholine (PC) biosynthesis, PE => PC (M00091)
  Phosphatidylethanolamine (PE) biosynthesis, ethanolamine => PE (M00092)
  Ceramide biosynthesis (M00094)
  beta-Oxidation, peroxisome, VLCFA (M00861)
  Heme biosynthesis, animals and fungi, glycine => heme (M00868)
  Tetrahydrobiopterin biosynthesis, GTP => BH4 (M00842)
  Arginine biosynthesis, ornithine => arginine (M00844)
  Glycogen degradation, glycogen => glucose-6P (M00855)
  Glycogen biosynthesis, glucose-1P => glycogen/starch (M00854)
  Lipoic acid biosynthesis, eukaryotes, octanoyl-ACP => dihydrolipoyl-H (M00882)
  Lipoic acid biosynthesis, animals and bacteria, octanoyl-ACP => dihydrolipoyl-H => dihydrolipoyl-E2 (M00883)
  Molybdenum cofactor biosynthesis, GTP => molybdenum cofactor (M00880)
  UDP-GlcNAc biosynthesis, eukaryotes, Fru-6P => UDP-GlcNAc (M00892)
  O-glycan biosynthesis, mannose type (core M3) (M00872)
  Pyrimidine deoxyribonucleotide biosynthesis, UDP => dTTP (M00938)
  Proline degradation, proline => glutamate (M00970)
  Proline metabolism (M00972)
  Guanine ribonucleotide degradation, GMP => Urate (M00959)
  CMP-Neu5Ac/Neu5Gc biosynthesis, animals, UDP-GlcNAc => CMP-Neu5Ac => CMP-Neu5Gc (M00955)
  Betaine metabolism, animals, betaine => glycine (M00974)
  Adenine ribonucleotide degradation, AMP => Urate (M00958)
  NAD biosynthesis, tryptophan => quinolinate => NAD (M00912)
  GDP-L-Fuc biosynthesis, GDP-Man => GDP-L-Fuc (M01016)
  GPI-anchor remodeling (M00983)
  UDP-GlcNAc biosynthesis, GlcNAc => UDP-GlcNAc (M01003)
  GDP-Man biosynthesis, Man => GDP-Man (M01015)
  GDP-L-Fuc biosynthesis, L-Fuc => GDP-L-Fuc (M01001)
  GDP-Man biosynthesis, Fru-6P => GDP-Man (M01000)
  C19-Steroid hormone biosynthesis, pregnenolone => testosterone => dihydrotestosterone (M00976)
